One subsystem of output (mishakula-group/BioEMMA_article), a genome-scale metabolic model of an organism or community that the file does not name: 40 reactions and 9 genes.

- H+ + L-Alanine + Pimeloyl-CoA -> CO2 + CoA + 8-Amino-7-oxononanoate in the cytosol. 6-Carboxyhexanoyl-CoA:L-alanine C-carboxyhexanoyltransferase (decarboxylating) (EC 2.3.1.47), encoded by GJPNBCKF_00627 or GJPNBCKF_02164.
- H+ + NADH + (2E)-Dodecenoyl-[acp] -> NAD + Dodecanoyl-ACP in the cytosol. Dodecanoyl-[acyl-carrier protein]:malonyl-CoA C-acyltransferase(decarboxylating, oxoacyl- and enoyl-reducing) (EC 1.3.1.9), encoded by GJPNBCKF_00184 or GJPNBCKF_00287 or GJPNBCKF_01535 or GJPNBCKF_02922.
- (R)-3-Hydroxybutanoyl-[acyl-carrier protein] -> H2O + But-2-enoyl-[acyl-carrier protein] in the cytosol. (3R)-3-Hydroxybutanoyl-[acyl-carrier-protein] hydro-lyase (EC 4.2.1.59, 4.2.1.58, 4.2.1.60, 4.2.1.61), encoded by GJPNBCKF_00449 or GJPNBCKF_01675.
- H+ + NADH + But-2-enoyl-[acyl-carrier protein] -> NAD + Butyryl-ACP in the cytosol. Butyryl-[acyl-carrier protein]:malonyl-CoA C-acyltransferase(decarboxylating, oxoacyl- and enoyl-reducing) (EC 1.3.1.9), encoded by GJPNBCKF_00184 or GJPNBCKF_00287 or GJPNBCKF_01535 or GJPNBCKF_02922.
- (R)-3-Hydroxyacyl-[acyl-carrier protein] <-> H2O + But-2-enoyl-[acyl-carrier protein] in the cytosol. 3-hydroxyacyl-[acyl-carrier-protein] dehydratase (n-C4:0) (EC 4.2.1.59, 4.2.1.58, 4.2.1.60, 4.2.1.61), encoded by GJPNBCKF_00449 or GJPNBCKF_01675.
- D-3-Hydroxyhexanoyl-[acp] <-> H2O + (2E)-Hexenoyl-[acp] in the cytosol. (3R)-3-Hydroxybutanoyl-[acyl-carrier-protein] hydro-lyase (EC 4.2.1.59, 4.2.1.58, 4.2.1.60, 4.2.1.61), encoded by GJPNBCKF_00184 or GJPNBCKF_00287 or GJPNBCKF_01535 or GJPNBCKF_00449 or GJPNBCKF_01675.
- H+ + NADH + (2E)-Hexenoyl-[acp] -> NAD + Hexanoyl-ACP in the cytosol. Hexanoyl-[acyl-carrier protein]:malonyl-CoA C-acyltransferase(decarboxylating, oxoacyl- and enoyl-reducing) (EC 1.3.1.9), encoded by GJPNBCKF_00184 or GJPNBCKF_00287 or GJPNBCKF_01535 or GJPNBCKF_02922.
- R-3-hydroxypalmitoyl-acyl-carrierprotein- <-> H2O + (2E)-Hexadecenoyl-[acp] in the cytosol. (3R)-3-Hydroxypalmitoyl-[acyl-carrier-protein] hydro-lyase (EC 4.2.1.59, 4.2.1.58, 4.2.1.60, 4.2.1.61), encoded by GJPNBCKF_00184 or GJPNBCKF_00287 or GJPNBCKF_01535 or GJPNBCKF_00449 or GJPNBCKF_01675.
- H+ + NADH + (2E)-Hexadecenoyl-[acp] -> NAD + hexadecanoyl-acp in the cytosol. Hexadecanoyl-[acyl-carrier protein]:malonyl-CoA C-acyltransferase(decarboxylating, oxoacyl- and enoyl-reducing) (EC 1.3.1.9), encoded by GJPNBCKF_00184 or GJPNBCKF_00287 or GJPNBCKF_01535 or GJPNBCKF_02922.
- H+ + NADH + (2E)-Hexadecenoyl-[acp] -> NAD + Palmitoyl-ACP in the cytosol. trans hexadecenoyl-[acp] reductase (EC 1.3.1.9), encoded by GJPNBCKF_02922.
- (R)-3-Hydroxyoctanoyl-[acyl-carrier protein] -> H2O + (2E)-Octenoyl-[acp] in the cytosol. (3R)-3-Hydroxybutanoyl-[acyl-carrier-protein] hydro-lyase (EC 4.2.1.59, 4.2.1.58, 4.2.1.60, 4.2.1.61), encoded by GJPNBCKF_00184 or GJPNBCKF_00287 or GJPNBCKF_01535 or GJPNBCKF_00449 or GJPNBCKF_01675.
- H+ + NADH + (2E)-Octenoyl-[acp] -> NAD + Octanoyl-ACP in the cytosol. Octanoyl-[acyl-carrier protein]:malonyl-CoA C-acyltransferase(decarboxylating, oxoacyl- and enoyl-reducing) (EC 1.3.1.9), encoded by GJPNBCKF_00184 or GJPNBCKF_00287 or GJPNBCKF_01535 or GJPNBCKF_02922.
- HMA <-> H2O + (2E)-Tetradecenoyl-[acp] in the cytosol. (3R)-3-Hydroxypalmitoyl-[acyl-carrier-protein] hydro-lyase (EC 4.2.1.59, 4.2.1.58, 4.2.1.60, 4.2.1.61), encoded by GJPNBCKF_00184 or GJPNBCKF_00287 or GJPNBCKF_01535 or GJPNBCKF_00449 or GJPNBCKF_01675.
- H+ + NADH + (2E)-Tetradecenoyl-[acp] -> NAD + Myristoyl-ACP in the cytosol. Tetradecanoyl-[acyl-carrier protein]:malonyl-CoA C-acyltransferase(decarboxylating, oxoacyl- and enoyl-reducing) (EC 1.3.1.9), encoded by GJPNBCKF_00184 or GJPNBCKF_00287 or GJPNBCKF_01535 or GJPNBCKF_02922.
- NADP + R-3-hydroxypalmitoyl-acyl-carrierprotein- <-> H+ + NADPH + 3-oxohexadecanoyl-acp in the cytosol. (3R)-3-Hydroxypalmitoyl-[acyl-carrier-protein]:NADP+ oxidoreductase (EC 1.1.1.100), encoded by GJPNBCKF_00184 or GJPNBCKF_00287 or GJPNBCKF_01535 or GJPNBCKF_01369.
- NADP + D-3-Hydroxyhexanoyl-[acp] <-> H+ + NADPH + 3-Oxohexanoyl-[acp] in the cytosol. (3R)-3-Hydroxyhexanoyl-[acyl-carrier-protein]:NADP+ oxidoreductase (EC 1.1.1.100), encoded by GJPNBCKF_00184 or GJPNBCKF_00287 or GJPNBCKF_01535 or GJPNBCKF_01369.
- H+ + NADPH + 3-oxodecanoyl-acp -> NADP + (R)-3-Hydroxydecanoyl-[acyl-carrier protein] in the cytosol. (3R)-3-Hydroxydecanoyl-[acyl-carrier-protein]:NADP+ oxidoreductase (EC 1.1.1.100), encoded by GJPNBCKF_00184 or GJPNBCKF_00287 or GJPNBCKF_01535 or GJPNBCKF_01369.
- (R)-3-Hydroxydecanoyl-[acyl-carrier protein] <-> H2O + (2E)-Decenoyl-[acp] in the cytosol. (3R)-3-Hydroxybutanoyl-[acyl-carrier-protein] hydro-lyase (EC 4.2.1.59, 4.2.1.58, 4.2.1.60, 4.2.1.61), encoded by GJPNBCKF_00184 or GJPNBCKF_00287 or GJPNBCKF_01535 or GJPNBCKF_00449 or GJPNBCKF_01675.
- H+ + NADH + (2E)-Decenoyl-[acp] -> NAD + Decanoyl-ACP in the cytosol. Decanoyl-[acyl-carrier protein]:malonyl-CoA C-acyltransferase(decarboxylating, oxoacyl- and enoyl-reducing) (EC 1.3.1.9), encoded by GJPNBCKF_00184 or GJPNBCKF_00287 or GJPNBCKF_01535 or GJPNBCKF_02922.
- NADP + (R)-3-Hydroxybutanoyl-[acyl-carrier protein] <-> H+ + NADPH + Acetoacetyl-ACP in the cytosol. (3R)-3-Hydroxybutanoyl-[acyl-carrier protein]:NADP+ oxidoreductase (EC 1.1.1.100), encoded by GJPNBCKF_00184 or GJPNBCKF_00287 or GJPNBCKF_01535 or GJPNBCKF_01369.
- NADP + D-3-Hydroxydodecanoyl-[acp] <-> H+ + NADPH + 3-oxododecanoyl-acp in the cytosol. (3R)-3-Hydroxydodecanoyl-[acyl-carrier-protein]:NADP+ oxidoreductase (EC 1.1.1.100), encoded by GJPNBCKF_00184 or GJPNBCKF_00287 or GJPNBCKF_01535 or GJPNBCKF_01369.
- NADP + (R)-3-Hydroxyoctanoyl-[acyl-carrier protein] <-> H+ + NADPH + 3-oxooctanoyl-acp in the cytosol. (3R)-3-Hydroxyoctanoyl-[acyl-carrier-protein]:NADP+ oxidoreductase (EC 1.1.1.100), encoded by GJPNBCKF_00184 or GJPNBCKF_00287 or GJPNBCKF_01535 or GJPNBCKF_01369.
- NADP + HMA <-> H+ + NADPH + 3-oxotetradecanoyl-acp in the cytosol. (3R)-3-Hydroxytetradecanoyl-[acyl-carrier-protein]:NADP+ oxidoreductase (EC 1.1.1.100), encoded by GJPNBCKF_00184 or GJPNBCKF_00287 or GJPNBCKF_01535 or GJPNBCKF_01369.
- H+ + NADH + trans-2,3-Dehydroacyl-[acyl-carrier protein] -> NAD + Acyl-[acyl-carrier protein] in the cytosol. acyl-[acyl-carrier-protein]:NAD+ oxidoreductase (EC 1.3.1.9), encoded by GJPNBCKF_02922.
- R-3-hydroxypalmitoyl-acyl-carrierprotein- <-> H2O + 2-Hexadecenoyl-[acyl-carrier protein] in the cytosol. (3R)-3-Hydroxypalmitoyl-[acyl-carrier protein] hydro-lyase (EC 4.2.1.59, 4.2.1.58, 4.2.1.60, 4.2.1.61), encoded by GJPNBCKF_00449 or GJPNBCKF_01675.
- H+ + NADH + (2E)-Octadecenoyl-[acp] -> NAD + Stearoyl-[acyl-carrier protein] in the cytosol. rxn07579 (EC 1.3.1.9), encoded by GJPNBCKF_02922.
- H+ + NADPH + 3-oxo-cis-dodec-5-enoyl-[acyl-carrier protein] <-> NADP + (R)-3-hydroxy-cis-dodec-5-enoyl-[acyl-carrier protein] in the cytosol. 3-oxoacyl-[acyl-carrier-protein] reductase (n-C12:1) (EC 1.1.1.100), encoded by GJPNBCKF_01369.
- (R)-3-hydroxy-cis-dodec-5-enoyl-[acyl-carrier protein] -> H2O + trans-3-cis-5-dodecenoyl-[acyl-carrier protein] in the cytosol. 3-hydroxyacyl-[acyl-carrier-protein] dehydratase (n-C12:1) (EC 4.2.1.59, 4.2.1.58, 4.2.1.60, 4.2.1.61), encoded by GJPNBCKF_00449 or GJPNBCKF_01675.
- H+ + NADH + trans-3-cis-5-dodecenoyl-[acyl-carrier protein] <-> NAD + cis-dodec-5-enoyl-[acyl-carrier protein] in the cytosol. enoyl-[acyl-carrier-protein] reductase (NADH) (n-C12:1) (EC 1.3.1.9), encoded by GJPNBCKF_02922.
- H+ + NADPH + 3-oxo-cis-myristol-7-eoyl-[acyl-carrier protein] <-> NADP + (R)-3-hydroxy-cis-myristol-7-eoyl-[acyl-carrier protein] in the cytosol. 3-oxoacyl-[acyl-carrier-protein] reductase (n-C14:1) (EC 1.1.1.100), encoded by GJPNBCKF_01369.
- (R)-3-hydroxy-cis-myristol-7-eoyl-[acyl-carrier protein] -> H2O + trans-3-cis-7-myristoleoyl-[acyl-carrier protein] in the cytosol. 3-hydroxyacyl-[acyl-carrier-protein] dehydratase (n-C14:1) (EC 4.2.1.59, 4.2.1.58, 4.2.1.60, 4.2.1.61), encoded by GJPNBCKF_00449 or GJPNBCKF_01675.
- H+ + NADH + trans-3-cis-7-myristoleoyl-[acyl-carrier protein] <-> NAD + Tetradecenoyl-ACP in the cytosol. enoyl-[acyl-carrier-protein] reductase (NADH) (n-C14:1) (EC 1.3.1.9), encoded by GJPNBCKF_02922.
- H+ + NADPH + 3-oxo-cis-palm-9-eoyl-[acyl-carrier protein] <-> NADP + (R)-3-hydroxy-cis-palm-9-eoyl-[acyl-carrier protein] in the cytosol. 3-oxoacyl-[acyl-carrier-protein] reductase (n-C16:1) (EC 1.1.1.100), encoded by GJPNBCKF_01369.
- (R)-3-hydroxy-cis-palm-9-eoyl-[acyl-carrier protein] -> H2O + trans-3-cis-9-palmitoleoyl-[acyl-carrier protein] in the cytosol. 3-hydroxyacyl-[acyl-carrier-protein] dehydratase (n-C16:1) (EC 4.2.1.59, 4.2.1.58, 4.2.1.60, 4.2.1.61), encoded by GJPNBCKF_00449 or GJPNBCKF_01675.
- H+ + NADH + trans-3-cis-9-palmitoleoyl-[acyl-carrier protein] <-> NAD + Hexadecenoyl-ACP in the cytosol. enoyl-[acyl-carrier-protein] reductase (NADH) (n-C16:1) (EC 1.3.1.9), encoded by GJPNBCKF_02922.
- H+ + NADPH + 3-Oxooctadecanoyl-[acyl-carrier protein] <-> NADP + R-3-Hydroxyoctadecanoyl-acyl-carrierprotein- in the cytosol. 3-oxoacyl-[acyl-carrier-protein] reductase (n-C18:0) (EC 1.1.1.100), encoded by GJPNBCKF_01369.
- R-3-Hydroxyoctadecanoyl-acyl-carrierprotein- -> H2O + trans-octadec-2-enoyl-[acyl-carrier protein] in the cytosol. 3-hydroxyacyl-[acyl-carrier-protein] dehydratase (n-C18:0) (EC 4.2.1.59, 4.2.1.58, 4.2.1.60, 4.2.1.61), encoded by GJPNBCKF_00449 or GJPNBCKF_01675.
- H+ + NADPH + 3-oxo-cis-vacc-11-enoyl-[acyl-carrier protein] <-> NADP + (R)-3-hydroxy-cis-vacc-11-enoyl-[acyl-carrier protein] in the cytosol. 3-oxoacyl-[acyl-carrier-protein] reductase (n-C18:1) (EC 1.1.1.100), encoded by GJPNBCKF_01369.
- (R)-3-hydroxy-cis-vacc-11-enoyl-[acyl-carrier protein] -> H2O + trans-3-cis-11-vacceoyl-[acyl-carrier protein] in the cytosol. 3-hydroxyacyl-[acyl-carrier-protein] dehydratase (n-C18:1) (EC 4.2.1.59, 4.2.1.58, 4.2.1.60, 4.2.1.61), encoded by GJPNBCKF_00449 or GJPNBCKF_01675.
- H+ + NADH + trans-3-cis-11-vacceoyl-[acyl-carrier protein] <-> NAD + Octadecenoyl-ACP in the cytosol. enoyl-[acyl-carrier-protein] reductase (NADH) (n-C18:1) (EC 1.3.1.9), encoded by GJPNBCKF_02922.

Subsystem: 8-amino-7-oxononanoate biosynthesis IV